Fatty acid biosynthesis - Salmonella enterica subsp. enterica serovar Typhimurium ST4/74
KEGG pathway seb00061
Organism: Salmonella enterica subsp. enterica serovar Typhimurium ST4/74 (Prokaryotes > Bacteria > Enterobacteria > Salmonella)
Derived from the reference map by orthology, which does not show that the pathway is active here.
Class: Metabolism > Lipid metabolism

## Fatty acid biosynthesis, elongation (module M00083, complete in this genome)
(1) Acetyl-[acyl-carrier protein] + Malonyl-[acyl-carrier protein] => Acetoacetyl-[acp]. Acetyl-[acyl-carrier protein] + Malonyl-[acyl-carrier protein] <=> Acetoacetyl-[acp] + CO2 + Acyl-carrier protein (R04355, EC 2.3.1.179, 2.3.1.41). Catalysed by 3-oxoacyl-[acyl-carrier-protein] synthase I: fabB (STM474_2477); 3-oxoacyl-[acyl-carrier-protein] synthase II: fabf (STM474_1194).
(2) Acetoacetyl-[acp] <=> (3R)-3-Hydroxybutanoyl-[acyl-carrier protein]. (3R)-3-Hydroxybutanoyl-[acyl-carrier protein] + NADP+ <=> Acetoacetyl-[acp] + NADPH + H+ (R04533, EC 1.1.1.100). Catalysed by 3-oxoacyl-[acyl-carrier protein] reductase: fabg (STM474_1192).
(3) (3R)-3-Hydroxybutanoyl-[acyl-carrier protein] <=> But-2-enoyl-[acyl-carrier protein]. (3R)-3-Hydroxybutanoyl-[acyl-carrier protein] <=> But-2-enoyl-[acyl-carrier protein] + H2O (R04428, EC 4.2.1.59). Catalysed by 3-hydroxyacyl-[acyl-carrier protein] dehydratase / trans-2-decenoyl-[acyl-carrier protein] isomerase: fabA (STM474_1059); 3-hydroxyacyl-[acyl-carrier-protein] dehydratase: fabZ (STM474_0236).
(4) But-2-enoyl-[acyl-carrier protein] <=> Butyryl-[acp]. Butyryl-[acp] + NAD+ <=> But-2-enoyl-[acyl-carrier protein] + NADH + H+ (R04429, EC 1.3.1.9). Catalysed by enoyl-[acyl-carrier protein] reductase I: fabI (STM474_1714). Alternatively: Butyryl-[acp] + NADP+ <=> But-2-enoyl-[acyl-carrier protein] + NADPH + H+ (R04430, EC 1.3.1.10). Catalysed by enoyl-[acyl-carrier protein] reductase I: fabI.
(5) Butyryl-[acp] + Malonyl-[acyl-carrier protein] => 3-Oxohexanoyl-[acp]. Butyryl-[acp] + Malonyl-[acyl-carrier protein] <=> 3-Oxohexanoyl-[acp] + CO2 + Acyl-carrier protein (R04952, EC 2.3.1.179, 2.3.1.41). Catalysed by 3-oxoacyl-[acyl-carrier-protein] synthase I: fabB; 3-oxoacyl-[acyl-carrier-protein] synthase II: fabf.
(6) 3-Oxohexanoyl-[acp] <=> (3R)-3-Hydroxyhexanoyl-[acyl-carrier protein]. (3R)-3-Hydroxyhexanoyl-[acyl-carrier protein] + NADP+ <=> 3-Oxohexanoyl-[acp] + NADPH + H+ (R04953, EC 1.1.1.100). Catalysed by 3-oxoacyl-[acyl-carrier protein] reductase: fabg.
(7) (3R)-3-Hydroxyhexanoyl-[acyl-carrier protein] <=> trans-Hex-2-enoyl-[acp]. (3R)-3-Hydroxyhexanoyl-[acyl-carrier protein] <=> trans-Hex-2-enoyl-[acp] + H2O (R04954, EC 4.2.1.59). Catalysed by 3-hydroxyacyl-[acyl-carrier protein] dehydratase / trans-2-decenoyl-[acyl-carrier protein] isomerase: fabA; 3-hydroxyacyl-[acyl-carrier-protein] dehydratase: fabZ.
(8) trans-Hex-2-enoyl-[acp] <=> Hexanoyl-[acp]. Hexanoyl-[acp] + NAD+ <=> trans-Hex-2-enoyl-[acp] + NADH + H+ (R04955, EC 1.3.1.9). Catalysed by enoyl-[acyl-carrier protein] reductase I: fabI. Alternatively: Hexanoyl-[acp] + NADP+ <=> trans-Hex-2-enoyl-[acp] + NADPH + H+ (R04956, EC 1.3.1.10). Catalysed by enoyl-[acyl-carrier protein] reductase I: fabI.
(9) Hexanoyl-[acp] + Malonyl-[acyl-carrier protein] => 3-Oxooctanoyl-[acp]. Hexanoyl-[acp] + Malonyl-[acyl-carrier protein] <=> 3-Oxooctanoyl-[acp] + CO2 + Acyl-carrier protein (R04957, EC 2.3.1.179, 2.3.1.41). Catalysed by 3-oxoacyl-[acyl-carrier-protein] synthase I: fabB; 3-oxoacyl-[acyl-carrier-protein] synthase II: fabf.
(10) 3-Oxooctanoyl-[acp] <=> (3R)-3-Hydroxyoctanoyl-[acyl-carrier protein]. (3R)-3-Hydroxyoctanoyl-[acyl-carrier protein] + NADP+ <=> 3-Oxooctanoyl-[acp] + NADPH + H+ (R04536, EC 1.1.1.100). Catalysed by 3-oxoacyl-[acyl-carrier protein] reductase: fabg.
(11) (3R)-3-Hydroxyoctanoyl-[acyl-carrier protein] <=> trans-Oct-2-enoyl-[acp]. (3R)-3-Hydroxyoctanoyl-[acyl-carrier protein] <=> trans-Oct-2-enoyl-[acp] + H2O (R04537, EC 4.2.1.59). Catalysed by 3-hydroxyacyl-[acyl-carrier protein] dehydratase / trans-2-decenoyl-[acyl-carrier protein] isomerase: fabA; 3-hydroxyacyl-[acyl-carrier-protein] dehydratase: fabZ.
(12) trans-Oct-2-enoyl-[acp] <=> Octanoyl-[acp]. Octanoyl-[acp] + NAD+ <=> trans-Oct-2-enoyl-[acp] + NADH + H+ (R04958, EC 1.3.1.9). Catalysed by enoyl-[acyl-carrier protein] reductase I: fabI. Alternatively: Octanoyl-[acp] + NADP+ <=> trans-Oct-2-enoyl-[acp] + NADPH + H+ (R04959, EC 1.3.1.10). Catalysed by enoyl-[acyl-carrier protein] reductase I: fabI.
(13) Octanoyl-[acp] + Malonyl-[acyl-carrier protein] => 3-Oxodecanoyl-[acp]. Octanoyl-[acp] + Malonyl-[acyl-carrier protein] <=> 3-Oxodecanoyl-[acp] + CO2 + Acyl-carrier protein (R04960, EC 2.3.1.179, 2.3.1.41). Catalysed by 3-oxoacyl-[acyl-carrier-protein] synthase I: fabB; 3-oxoacyl-[acyl-carrier-protein] synthase II: fabf.
(14) 3-Oxodecanoyl-[acp] <=> (3R)-3-Hydroxydecanoyl-[acyl-carrier protein]. (3R)-3-Hydroxydecanoyl-[acyl-carrier protein] + NADP+ <=> 3-Oxodecanoyl-[acp] + NADPH (R04534, EC 1.1.1.100). Catalysed by 3-oxoacyl-[acyl-carrier protein] reductase: fabg.
(15) (3R)-3-Hydroxydecanoyl-[acyl-carrier protein] <=> trans-Dec-2-enoyl-[acp]. (3R)-3-Hydroxydecanoyl-[acyl-carrier protein] <=> trans-Dec-2-enoyl-[acp] + H2O (R04535, EC 4.2.1.59). Catalysed by 3-hydroxyacyl-[acyl-carrier protein] dehydratase / trans-2-decenoyl-[acyl-carrier protein] isomerase: fabA; 3-hydroxyacyl-[acyl-carrier-protein] dehydratase: fabZ.
(16) trans-Dec-2-enoyl-[acp] <=> Decanoyl-[acp]. Decanoyl-[acp] + NAD+ <=> trans-Dec-2-enoyl-[acp] + NADH + H+ (R04961, EC 1.3.1.9). Catalysed by enoyl-[acyl-carrier protein] reductase I: fabI. Alternatively: Decanoyl-[acp] + NADP+ <=> trans-Dec-2-enoyl-[acp] + NADPH + H+ (R04962, EC 1.3.1.10). Catalysed by enoyl-[acyl-carrier protein] reductase I: fabI.
(17) Decanoyl-[acp] + Malonyl-[acyl-carrier protein] => 3-Oxododecanoyl-[acp]. Decanoyl-[acp] + Malonyl-[acyl-carrier protein] <=> 3-Oxododecanoyl-[acp] + CO2 + Acyl-carrier protein (R04963, EC 2.3.1.179, 2.3.1.41). Catalysed by 3-oxoacyl-[acyl-carrier-protein] synthase I: fabB; 3-oxoacyl-[acyl-carrier-protein] synthase II: fabf.
(18) 3-Oxododecanoyl-[acp] <=> (3R)-3-Hydroxydodecanoyl-[acyl-carrier protein]. (3R)-3-Hydroxydodecanoyl-[acyl-carrier protein] + NADP+ <=> 3-Oxododecanoyl-[acp] + NADPH + H+ (R04964, EC 1.1.1.100). Catalysed by 3-oxoacyl-[acyl-carrier protein] reductase: fabg.
(19) (3R)-3-Hydroxydodecanoyl-[acyl-carrier protein] <=> trans-Dodec-2-enoyl-[acp]. (3R)-3-Hydroxydodecanoyl-[acyl-carrier protein] <=> trans-Dodec-2-enoyl-[acp] + H2O (R04965, EC 4.2.1.59). Catalysed by 3-hydroxyacyl-[acyl-carrier protein] dehydratase / trans-2-decenoyl-[acyl-carrier protein] isomerase: fabA; 3-hydroxyacyl-[acyl-carrier-protein] dehydratase: fabZ.
(20) trans-Dodec-2-enoyl-[acp] <=> Dodecanoyl-[acyl-carrier protein]. Dodecanoyl-[acyl-carrier protein] + NAD+ <=> trans-Dodec-2-enoyl-[acp] + NADH + H+ (R04724, EC 1.3.1.9). Catalysed by enoyl-[acyl-carrier protein] reductase I: fabI. Alternatively: Dodecanoyl-[acyl-carrier protein] + NADP+ <=> trans-Dodec-2-enoyl-[acp] + NADPH + H+ (R04725, EC 1.3.1.10). Catalysed by enoyl-[acyl-carrier protein] reductase I: fabI.
(21) Dodecanoyl-[acyl-carrier protein] + Malonyl-[acyl-carrier protein] => 3-Oxotetradecanoyl-[acp]. Dodecanoyl-[acyl-carrier protein] + Malonyl-[acyl-carrier protein] <=> 3-Oxotetradecanoyl-[acp] + CO2 + Acyl-carrier protein (R04726, EC 2.3.1.179, 2.3.1.41). Catalysed by 3-oxoacyl-[acyl-carrier-protein] synthase I: fabB; 3-oxoacyl-[acyl-carrier-protein] synthase II: fabf.
(22) 3-Oxotetradecanoyl-[acp] <=> (3R)-3-Hydroxytetradecanoyl-[acyl-carrier protein]. (3R)-3-Hydroxytetradecanoyl-[acyl-carrier protein] + NADP+ <=> 3-Oxotetradecanoyl-[acp] + NADPH + H+ (R04566, EC 1.1.1.100). Catalysed by 3-oxoacyl-[acyl-carrier protein] reductase: fabg.
(23) (3R)-3-Hydroxytetradecanoyl-[acyl-carrier protein] <=> trans-Tetradec-2-enoyl-[acp]. (3R)-3-Hydroxytetradecanoyl-[acyl-carrier protein] <=> trans-Tetradec-2-enoyl-[acp] + H2O (R04568, EC 4.2.1.59). Catalysed by 3-hydroxyacyl-[acyl-carrier protein] dehydratase / trans-2-decenoyl-[acyl-carrier protein] isomerase: fabA; 3-hydroxyacyl-[acyl-carrier-protein] dehydratase: fabZ.
(24) trans-Tetradec-2-enoyl-[acp] <=> Tetradecanoyl-[acp]. Tetradecanoyl-[acp] + NAD+ <=> trans-Tetradec-2-enoyl-[acp] + NADH + H+ (R04966, EC 1.3.1.9). Catalysed by enoyl-[acyl-carrier protein] reductase I: fabI. Alternatively: Tetradecanoyl-[acp] + NADP+ <=> trans-Tetradec-2-enoyl-[acp] + NADPH + H+ (R04967, EC 1.3.1.10). Catalysed by enoyl-[acyl-carrier protein] reductase I: fabI.
(25) Tetradecanoyl-[acp] + Malonyl-[acyl-carrier protein] => 3-Oxohexadecanoyl-[acp]. Tetradecanoyl-[acp] + Malonyl-[acyl-carrier protein] <=> 3-Oxohexadecanoyl-[acp] + CO2 + Acyl-carrier protein (R04968, EC 2.3.1.179, 2.3.1.41). Catalysed by 3-oxoacyl-[acyl-carrier-protein] synthase I: fabB; 3-oxoacyl-[acyl-carrier-protein] synthase II: fabf.
(26) 3-Oxohexadecanoyl-[acp] <=> (3R)-3-Hydroxypalmitoyl-[acyl-carrier protein]. (3R)-3-Hydroxypalmitoyl-[acyl-carrier protein] + NADP+ <=> 3-Oxohexadecanoyl-[acp] + NADPH + H+ (R04543, EC 1.1.1.100). Catalysed by 3-oxoacyl-[acyl-carrier protein] reductase: fabg.
(27) (3R)-3-Hydroxypalmitoyl-[acyl-carrier protein] <=> trans-Hexadec-2-enoyl-[acp]. (3R)-3-Hydroxypalmitoyl-[acyl-carrier protein] <=> trans-Hexadec-2-enoyl-[acp] + H2O (R04544, EC 4.2.1.59). Catalysed by 3-hydroxyacyl-[acyl-carrier protein] dehydratase / trans-2-decenoyl-[acyl-carrier protein] isomerase: fabA; 3-hydroxyacyl-[acyl-carrier-protein] dehydratase: fabZ.
(28) trans-Hexadec-2-enoyl-[acp] <=> Hexadecanoyl-[acp]. Hexadecanoyl-[acp] + NAD+ <=> trans-Hexadec-2-enoyl-[acp] + NADH + H+ (R04969, EC 1.3.1.9). Catalysed by enoyl-[acyl-carrier protein] reductase I: fabI. Alternatively: Hexadecanoyl-[acp] + NADP+ <=> trans-Hexadec-2-enoyl-[acp] + NADPH + H+ (R04970, EC 1.3.1.10). Catalysed by enoyl-[acyl-carrier protein] reductase I: fabI.

## Fatty acid biosynthesis, initiation (module M00082, complete in this genome)
(1) Acetyl-CoA <=> Malonyl-CoA. ATP + Acetyl-CoA + HCO3- <=> ADP + Orthophosphate + Malonyl-CoA (R00742, EC 6.4.1.2). Catalysed by acetyl-CoA carboxylase, biotin carboxylase subunit: STM474_3542; acetyl-CoA carboxylase carboxyl transferase subunit alpha: accA (STM474_0241); acetyl-CoA carboxylase carboxyl transferase subunit beta: accD (STM474_2465); acetyl-CoA carboxylase biotin carboxyl carrier protein: STM474_3541.
(2) Malonyl-CoA => Malonyl-[acyl-carrier protein]. Malonyl-CoA + Acyl-carrier protein <=> CoA + Malonyl-[acyl-carrier protein] (R01626, EC 2.3.1.39). Catalysed by [acyl-carrier-protein] S-malonyltransferase: fabD (STM474_1191).
(3) From the substrate of step 1: Acetyl-CoA => Acetyl-[acyl-carrier protein]. Reaction R01624. No gene is listed for this step.
(4) Acetyl-[acyl-carrier protein] + Malonyl-[acyl-carrier protein] => Acetoacetyl-[acp]. Reaction R04355 (fabB, fabf), as in step 1 of module M00083.
Alternative to steps 3-4: Acetyl-CoA + Malonyl-[acyl-carrier protein] => Acetoacetyl-[acp]. Acetyl-CoA + Malonyl-[acyl-carrier protein] <=> Acetoacetyl-[acp] + CoA + CO2 (R10707, EC 2.3.1.180). Catalysed by 3-oxoacyl-[acyl-carrier-protein] synthase III: fabH (STM474_1190).

## Further reactions
Hexadecanoic acid => Palmitoyl-CoA. ATP + Hexadecanoic acid + CoA <=> AMP + Palmitoyl-CoA + Diphosphate (R01280, EC 6.2.1.3). Catalysed by long-chain-fatty-acid---CoA ligase: fadD (STM474_1840).
Acyl-[acyl-carrier protein] + Malonyl-[acyl-carrier protein] => 3-Oxoacyl-[acyl-carrier protein]. Acyl-[acyl-carrier protein] + Malonyl-[acyl-carrier protein] <=> 3-Oxoacyl-[acyl-carrier protein] + CO2 + Acyl-carrier protein (R02768, EC 2.3.1.179, 2.3.1.41). Catalysed by 3-oxoacyl-[acyl-carrier-protein] synthase I: fabB; 3-oxoacyl-[acyl-carrier-protein] synthase II: fabf.
3-Oxoacyl-[acyl-carrier protein] <=> (3R)-3-Hydroxyacyl-[acyl-carrier protein]. (3R)-3-Hydroxyacyl-[acyl-carrier protein] + NADP+ <=> 3-Oxoacyl-[acyl-carrier protein] + NADPH + H+ (R02767, EC 1.1.1.100). Catalysed by 3-oxoacyl-[acyl-carrier protein] reductase: fabg.
(3R)-3-Hydroxyacyl-[acyl-carrier protein] <=> trans-2,3-Dehydroacyl-[acyl-carrier protein]. (3R)-3-Hydroxyacyl-[acyl-carrier protein] <=> trans-2,3-Dehydroacyl-[acyl-carrier protein] + H2O (R10208, EC 4.2.1.59). Catalysed by 3-hydroxyacyl-[acyl-carrier protein] dehydratase / trans-2-decenoyl-[acyl-carrier protein] isomerase: fabA; 3-hydroxyacyl-[acyl-carrier-protein] dehydratase: fabZ.
trans-2,3-Dehydroacyl-[acyl-carrier protein] <=> Acyl-[acyl-carrier protein]. Acyl-[acyl-carrier protein] + NAD+ <=> trans-2,3-Dehydroacyl-[acyl-carrier protein] + NADH + H+ (R01403, EC 1.3.1.9). Catalysed by enoyl-[acyl-carrier protein] reductase I: fabI.
trans-2,3-Dehydroacyl-[acyl-carrier protein] <=> Acyl-[acyl-carrier protein]. Acyl-[acyl-carrier protein] + NADP+ <=> trans-2,3-Dehydroacyl-[acyl-carrier protein] + NADPH + H+ (R01404, EC 1.3.1.10). Catalysed by enoyl-[acyl-carrier protein] reductase I: fabI.
Hexadecanoyl-[acp] + Malonyl-[acyl-carrier protein] => 3-Oxostearoyl-[acp]. Hexadecanoyl-[acp] + Malonyl-[acyl-carrier protein] <=> 3-Oxostearoyl-[acp] + Acyl-carrier protein + CO2 (R07762, EC 2.3.1.179, 2.3.1.41). Catalysed by 3-oxoacyl-[acyl-carrier-protein] synthase I: fabB; 3-oxoacyl-[acyl-carrier-protein] synthase II: fabf.
3-Oxostearoyl-[acp] <=> (3R)-3-Hydroxyoctadecanoyl-[acyl-carrier protein]. 3-Oxostearoyl-[acp] + NADPH + H+ <=> (3R)-3-Hydroxyoctadecanoyl-[acyl-carrier protein] + NADP+ (R07763, EC 1.1.1.100). Catalysed by 3-oxoacyl-[acyl-carrier protein] reductase: fabg.
(3R)-3-Hydroxyoctadecanoyl-[acyl-carrier protein] <=> (2E)-Octadecenoyl-[acp]. (3R)-3-Hydroxyoctadecanoyl-[acyl-carrier protein] <=> (2E)-Octadecenoyl-[acp] + H2O (R07764, EC 2.3.1.-, 4.2.1.-). Catalysed by 3-hydroxyacyl-[acyl-carrier-protein] dehydratase: fabZ.
(2E)-Octadecenoyl-[acp] <=> Octadecanoyl-[acyl-carrier protein]. (2E)-Octadecenoyl-[acp] + NADH + H+ <=> Octadecanoyl-[acyl-carrier protein] + NAD+ (R07765, EC 1.3.1.9). Catalysed by enoyl-[acyl-carrier protein] reductase I: fabI.
trans-Dec-2-enoyl-[acp] <=> cis-Dec-3-enoyl-[acp] (R07639, EC 5.3.3.14). Catalysed by 3-hydroxyacyl-[acyl-carrier protein] dehydratase / trans-2-decenoyl-[acyl-carrier protein] isomerase: fabA.
Long-chain fatty acid => Long-chain acyl-CoA. ATP + Long-chain fatty acid + CoA <=> AMP + Diphosphate + Long-chain acyl-CoA (R00390, EC 6.2.1.3). Catalysed by long-chain-fatty-acid---CoA ligase: fadD.

## Other genes on the map
acpP (STM474_1193): Acyl carrier protein [K02078]
iacP (STM474_3020): acyl carrier protein [K02078]

## Modules complete in this genome
beta-Oxidation, acyl-CoA synthesis (M00086)
Fatty acid biosynthesis, initiation (M00082)
Fatty acid biosynthesis, elongation (M00083)
